One subsystem of AGORA2 Streptococcus mutans SF1, a genome-scale metabolic model of Streptococcus mutans SF1, version 2.01: 152 reactions and 107 genes.

1. 4-aminobenzoic acid transport via proton symport
   4-Aminobenzoate [extracellular space] + H+ [extracellular space] → 4-Aminobenzoate [cytosol] + H+ [cytosol]

2. Acetaldehyde Reversible Transport
   Acetaldehyde [extracellular space] ⇌ Acetaldehyde [cytosol]
   MetaNetX MNXR95212

3. N-acetylglucosamine transport via proton symport irreversible
   N-acetyl-D-glucosamine [extracellular space] + H+ [extracellular space] → N-acetyl-D-glucosamine [cytosol] + H+ [cytosol]

4. N-Acetyl-D-glucosamine transport via PEP:Pyr PTS, EC 2.7.1.69
   N-acetyl-D-glucosamine [extracellular space] + Phosphoenolpyruvate [cytosol] → N-acetyl-D-glucosamine 6-phosphate(2-) [cytosol] + Pyruvate [cytosol]
   Genes: unknown genes and SMU80_RS10025
   MetaNetX MNXR81468

5. R acetoin diffusion
   (R)-Acetoin [extracellular space] ⇌ (R)-Acetoin [cytosol]

6. acetate transporter
   Acetate [extracellular space] ⇌ Acetate [cytosol]

7. adenine transport in via proton symport
   Adenine [extracellular space] + H+ [extracellular space] → Adenine [cytosol] + H+ [cytosol]

8. Adenosylcobalamin transport via ABC system
   Adenosylcobalamin [extracellular space] + ATP [cytosol] + H2O [cytosol] → Adenosylcobalamin [cytosol] + ADP [cytosol] + H+ [cytosol] + phosphate [cytosol]
   Genes: 857121.3.828_58.peg
   MetaNetX MNXR79875

9. L-alanyl-L-aspartate transport via ABC system
   L-alanyl-L-aspartate [extracellular space] + ATP [cytosol] + H2O [cytosol] → ADP [cytosol] + L-alanyl-L-aspartate [cytosol] + H+ [cytosol] + phosphate [cytosol]
   Genes: SMU80_RS03580 or SMU80_RS03570 or SMU80_RS03575 or SMU80_RS03560
   MetaNetX MNXR66728

10. L-alanyl-L-glutamine transport via ABC system
   L-alanyl-L-glutamine [extracellular space] + ATP [cytosol] + H2O [cytosol] → ADP [cytosol] + L-alanyl-L-glutamine [cytosol] + H+ [cytosol] + phosphate [cytosol]
   Genes: SMU80_RS03580 or SMU80_RS03570 or SMU80_RS03575 or SMU80_RS03560
   MetaNetX MNXR66733

11. L-alanyl-L-glutamate transport via ABC system
   L-alanyl-L-glutamate [extracellular space] + ATP [cytosol] + H2O [cytosol] → ADP [cytosol] + L-alanyl-L-glutamate [cytosol] + H+ [cytosol] + phosphate [cytosol]
   Genes: SMU80_RS03580 or SMU80_RS03570 or SMU80_RS03575 or SMU80_RS03560
   MetaNetX MNXR27782

12. L-alanylglycine transport via ABC system
   L-alanylglycine [extracellular space] + ATP [cytosol] + H2O [cytosol] → ADP [cytosol] + L-alanylglycine [cytosol] + H+ [cytosol] + phosphate [cytosol]
   Genes: SMU80_RS03580 or SMU80_RS03570 or SMU80_RS03575 or SMU80_RS03560
   MetaNetX MNXR66734

13. L-alanyl-L-histidine transport via ABC system
   L-alanyl-L-histidine [extracellular space] + ATP [cytosol] + H2O [cytosol] → ADP [cytosol] + L-alanyl-L-histidine [cytosol] + H+ [cytosol] + phosphate [cytosol]
   Genes: SMU80_RS03580 or SMU80_RS03570 or SMU80_RS03575 or SMU80_RS03560
   MetaNetX MNXR66735

14. L-alanyl-L-leucine transport via ABC system
   L-alanyl-L-leucine [extracellular space] + ATP [cytosol] + H2O [cytosol] → ADP [cytosol] + L-alanyl-L-leucine [cytosol] + H+ [cytosol] + phosphate [cytosol]
   Genes: SMU80_RS03580 or SMU80_RS03570 or SMU80_RS03575 or SMU80_RS03560
   MetaNetX MNXR66736

15. L-alanyl-L-threonine transport via ABC system
   L-alanyl-L-threonine [extracellular space] + ATP [cytosol] + H2O [cytosol] → ADP [cytosol] + L-alanyl-L-threonine [cytosol] + H+ [cytosol] + phosphate [cytosol]
   Genes: SMU80_RS03580 or SMU80_RS03570 or SMU80_RS03575 or SMU80_RS03560
   MetaNetX MNXR79909

16. L-Alanine Reversible Transport via Proton Symport
   L-alanine [extracellular space] + H+ [extracellular space] ⇌ L-alanine [cytosol] + H+ [cytosol]
   MetaNetX MNXR95704

17. arbutin transport via PEP:Pyr PTS
   Arbutin [extracellular space] + Phosphoenolpyruvate [cytosol] → Arbutin 6-phosphate [cytosol] + Pyruvate [cytosol]
   Genes: SMU80_RS02650 and unknown gene and SMU80_RS02650 and SMU80_RS02650 and SMU80_RS10025
   MetaNetX MNXR27756

18. L-arabinose transport via ABC system, EC 3.6.3.17
   L-arabinose [extracellular space] + ATP [cytosol] + H2O [cytosol] → ADP [cytosol] + L-arabinose [cytosol] + H+ [cytosol] + phosphate [cytosol]
   Genes: (SMU80_RS09365 and SMU80_RS09360 and SMU80_RS09370) or (SMU80_RS09380 or SMU80_RS09330)
   MetaNetX MNXR774

19. L-arginine transport via ABC system, EC 3.6.3.21
   L-arginine [extracellular space] + ATP [cytosol] + H2O [cytosol] → ADP [cytosol] + L-arginine [cytosol] + H+ [cytosol] + phosphate [cytosol]
   Genes: 857121.3.969_30.peg
   MetaNetX MNXR785

20. arsenobetaine transport in via ABC system
   Arsenobetaine [extracellular space] + ATP [cytosol] + H2O [cytosol] → ADP [cytosol] + Arsenobetaine [cytosol] + H+ [cytosol] + phosphate [cytosol]
   Genes: SMU80_RS06740 and SMU80_RS06735 and SMU80_RS06740
   MetaNetX MNXR79898

21. L-aspartate reversible transport via proton symport
   L-aspartate [extracellular space] + H+ [extracellular space] ⇌ L-aspartate [cytosol] + H+ [cytosol]
   MetaNetX MNXR873

22. butanesulfonate transport via ABC system
   ATP [cytosol] + butanesulfonate [extracellular space] + H2O [cytosol] → ADP [cytosol] + butanesulfonate [cytosol] + H+ [cytosol] + phosphate [cytosol]
   Genes: SMU80_RS05640 and unknown genes
   MetaNetX MNXR55116

23. Benzamide transport via proton symport
   Benzamide [extracellular space] + H+ [extracellular space] ⇌ Benzamide [cytosol] + H+ [cytosol]

24. beta-glucuronidase reaction product export Benzoate
   benzoate [cytosol] → benzoate [extracellular space]

25. Calcium transport via proton antiport, irreversible
   calcium(2+) [extracellular space] + H+ [cytosol] → calcium(2+) [cytosol] + H+ [extracellular space]
   MetaNetX MNXR1036

26. cadmium transport out via ABC system, EC 3.6.3.3, 3.6.3.46
   ATP [cytosol] + Cadmium [cytosol] + H2O [cytosol] → ADP [cytosol] + Cadmium [extracellular space] + H+ [cytosol] + phosphate [cytosol]
   Genes: SMU80_RS07070
   MetaNetX MNXR19981

27. cellobiose transport via PEPPyr PTS
   cellobiose [extracellular space] + Phosphoenolpyruvate [cytosol] → 6-Phospho-beta-D-glucosyl-(1,4)-D-glucose [cytosol] + Pyruvate [cytosol]
   Genes: (SMU80_RS00845 and SMU80_RS00855) or SMU80_RS00865
   MetaNetX MNXR66727

28. L-cysteinylglycine transport via ABC system
   ATP [cytosol] + L-cysteinylglycine [extracellular space] + H2O [cytosol] → ADP [cytosol] + L-cysteinylglycine [cytosol] + H+ [cytosol] + phosphate [cytosol]
   Genes: SMU80_RS03580 or SMU80_RS03570 or SMU80_RS03575 or SMU80_RS03560
   MetaNetX MNXR1130

29. choline transport via ABC system
   ATP [cytosol] + Choline [extracellular space] + H2O [cytosol] → ADP [cytosol] + Choline [cytosol] + H+ [cytosol] + phosphate [cytosol]
   Genes: SMU80_RS00415 and SMU80_RS00420 and SMU80_RS00410 and SMU80_RS00425
   MetaNetX MNXR1145

30. Choline ABC transport
   ATP [cytosol] + Choline sulfate [extracellular space] + H2O [cytosol] → ADP [cytosol] + Choline sulfate [cytosol] + H+ [cytosol] + phosphate [cytosol]
   Genes: SMU80_RS00415 and SMU80_RS00420 and SMU80_RS00425 and SMU80_RS00410
   MetaNetX MNXR1157

31. citrate transport in via proton symport
   Citrate [extracellular space] + H+ [extracellular space] → Citrate [cytosol] + H+ [cytosol]
   Genes: I6L88_RS04290 [WP_002263232.1]

32. CO2 Transporter via Diffusion
   CO2 [extracellular space] ⇌ CO2 [cytosol]
   MetaNetX MNXR96810

33. cobalt transport in/out via permease (no H+)
   Co2+ [cytosol] ⇌ Co2+ [extracellular space]
   Genes: SMU80_RS09185
   MetaNetX MNXR82021

34. L-carnitine transport via ABC system
   ATP [cytosol] + L-Carnitine [extracellular space] + H2O [cytosol] → ADP [cytosol] + L-Carnitine [cytosol] + H+ [cytosol] + phosphate [cytosol]
   Genes: SMU80_RS00420 and SMU80_RS00415 and SMU80_RS00410 and SMU80_RS00425
   MetaNetX MNXR93923

35. Crotono-betaine ABC transport
   ATP [cytosol] + crotonobetaine [extracellular space] + H2O [cytosol] → ADP [cytosol] + crotonobetaine [cytosol] + H+ [cytosol] + phosphate [cytosol]
   Genes: SMU80_RS06740 and SMU80_RS06740 and SMU80_RS06735
   MetaNetX MNXR1315

36. L-cysteine transport via ABC system, EC 3.6.3.21
   ATP [cytosol] + L-cysteine [extracellular space] + H2O [cytosol] → ADP [cytosol] + L-cysteine [cytosol] + H+ [cytosol] + phosphate [cytosol]
   Genes: 857121.3.1896_20.peg or 857121.3.1897_19.peg or 857121.3.682_19.peg
   MetaNetX MNXR1366

37. diacetyl transport out via proton antiport
   Diacetyl [cytosol] + H+ [extracellular space] → Diacetyl [extracellular space] + H+ [cytosol]

38. Gemcitabine (2,2-difluorodeoxycytidine) Purine nucleoside ABC transporter
   ATP [cytosol] + Gemcitabine [extracellular space] + H2O [cytosol] → ADP [cytosol] + Gemcitabine [cytosol] + H+ [cytosol] + phosphate [cytosol]
   Genes: 857121.3.209_25.peg or 857121.3.210_24.peg or 857121.3.211_23.peg or 857121.3.212_22.peg

39. 2,2-Difluorodeoxyuridine export
   2,2-Difluorodeoxyuridine [cytosol] → 2,2-Difluorodeoxyuridine [extracellular space]
   Genes: 857121.3.209_25.peg or 857121.3.210_24.peg or 857121.3.211_23.peg or 857121.3.212_22.peg

40. ethanesulfonate transport via ABC system
   ATP [cytosol] + ethanesulfonate [extracellular space] + H2O [cytosol] → ADP [cytosol] + ethanesulfonate [cytosol] + H+ [cytosol] + phosphate [cytosol]
   Genes: SMU80_RS05640 and unknown genes
   MetaNetX MNXR68817

41. ethanol reversible transport via proton symport
   Ethanol [extracellular space] + H+ [extracellular space] ⇌ Ethanol [cytosol] + H+ [cytosol]

42. iron (II) transport via ABC system
   ATP [cytosol] + Fe2+ [extracellular space] + H2O [cytosol] → ADP [cytosol] + Fe2+ [cytosol] + H+ [cytosol] + phosphate [cytosol]
   Genes: SMU80_RS05375
   MetaNetX MNXR2211

43. iron (III) transport via ABC system, EC 3.6.3.30
   ATP [cytosol] + Fe3+ [extracellular space] + H2O [cytosol] → ADP [cytosol] + Fe3+ [cytosol] + H+ [cytosol] + phosphate [cytosol]
   MetaNetX MNXR2227

44. Ferrichrome transport via ABC module
   ATP [cytosol] + Ferrichrome [extracellular space] + H2O [cytosol] → ADP [cytosol] + Ferrichrome [cytosol] + H+ [cytosol] + phosphate [cytosol]
   Genes: unknown gene and SMU80_RS02730 and unknown genes
   MetaNetX MNXR2233

45. iron (III) dicitrate transport via ABC system
   ATP [cytosol] + 2 Citrate [extracellular space] + Fe3+ [extracellular space] + H2O [cytosol] → ADP [cytosol] + 2 Citrate [cytosol] + Fe3+ [cytosol] + H+ [cytosol] + phosphate [cytosol]
   Genes: SMU80_RS02725
   MetaNetX MNXR2236

46. formate transport via diffusion
   Formate [extracellular space] ⇌ Formate [cytosol]

47. D-fructose transport via PEP:Pyr PTS
   D-Fructose [extracellular space] + Phosphoenolpyruvate [cytosol] → D-Fructose 1-phosphate [cytosol] + Pyruvate [cytosol]
   Genes: SMU80_RS10025 and SMU80_RS06510 and unknown gene and SMU80_RS06510 and SMU80_RS06510
   MetaNetX MNXR82881

48. Transport of D-Fructose via Uniport
   D-Fructose [extracellular space] ⇌ D-Fructose [cytosol]
   MetaNetX MNXR99663

49. Galactitol transport via PEP:Pyr PTS
   galactitol [extracellular space] + Phosphoenolpyruvate [cytosol] → Galactitol 1-phosphate [cytosol] + Pyruvate [cytosol]
   Genes: unknown gene and SMU80_RS10025 and unknown genes
   MetaNetX MNXR2532

50. D-galactose transport via ABC system, EC 3.6.3.17
   ATP [cytosol] + D-Galactose [extracellular space] + H2O [cytosol] → ADP [cytosol] + D-Galactose [cytosol] + H+ [cytosol] + phosphate [cytosol]
   MetaNetX MNXR50923

51. D-glucosamine transport via PEP:Pyr PTS
   D-Glucosamine [extracellular space] + Phosphoenolpyruvate [cytosol] → D-Glucosamine 6-phosphate [cytosol] + Pyruvate [cytosol]
   Genes: unknown gene and SMU80_RS10025
   MetaNetX MNXR2545

52. gbbtn[c] ABC transport
   ATP [cytosol] + gamma-butyrobetaine [extracellular space] + H2O [cytosol] → ADP [cytosol] + gamma-butyrobetaine [cytosol] + H+ [cytosol] + phosphate [cytosol]
   Genes: SMU80_RS06735 and SMU80_RS06740 and SMU80_RS06740
   MetaNetX MNXR93926

53. Glycoaldehydye reversible transport
   glycolaldehyde [extracellular space] ⇌ glycolaldehyde [cytosol]
   MetaNetX MNXR2566

54. D-glucose transport via ABC system, EC 3.6.3.17
   ATP [cytosol] + D-glucose [extracellular space] + H2O [cytosol] → ADP [cytosol] + D-glucose [cytosol] + H+ [cytosol] + phosphate [cytosol]
   Genes: (SMU80_RS09360 and SMU80_RS09365 and SMU80_RS09370) or (SMU80_RS09380 or SMU80_RS09330)
   MetaNetX MNXR93922

55. D-glucose transport via PEP:Pyr PTS
   D-glucose [extracellular space] + Phosphoenolpyruvate [cytosol] → D-Glucose 6-phosphate [cytosol] + Pyruvate [cytosol]
   Genes: (unknown gene and SMU80_RS10025 and unknown genes or (SMU80_RS07020 and SMU80_RS07020)
   MetaNetX MNXR93928

56. L-glutamine transport via ABC system, EC 3.6.3.21
   ATP [cytosol] + L-glutamine [extracellular space] + H2O [cytosol] → ADP [cytosol] + L-glutamine [cytosol] + H+ [cytosol] + phosphate [cytosol]
   Genes: 857121.3.490_25.peg
   MetaNetX MNXR2704

57. L-glutamate transport via proton symport, reversible
   L-glutamate [extracellular space] + H+ [extracellular space] ⇌ L-glutamate [cytosol] + H+ [cytosol]
   MetaNetX MNXR31615

58. Glycyl-L-asparagine transport via ABC system
   ATP [cytosol] + Glycyl-L-asparagine [extracellular space] + H2O [cytosol] → ADP [cytosol] + Glycyl-L-asparagine [cytosol] + H+ [cytosol] + phosphate [cytosol]
   Genes: SMU80_RS03580 or SMU80_RS03570 or SMU80_RS03575 or SMU80_RS03560
   MetaNetX MNXR66738

59. Glycyl-L-aspartate transport via ABC system
   ATP [cytosol] + Glycyl-L-aspartate [extracellular space] + H2O [cytosol] → ADP [cytosol] + Glycyl-L-aspartate [cytosol] + H+ [cytosol] + phosphate [cytosol]
   Genes: SMU80_RS03580 or SMU80_RS03570 or SMU80_RS03575 or SMU80_RS03560
   MetaNetX MNXR66732

60. Glycine betaine transport via ABC system
   ATP [cytosol] + glycine betaine [extracellular space] + H2O [cytosol] → ADP [cytosol] + glycine betaine [cytosol] + H+ [cytosol] + phosphate [cytosol]
   Genes: (SMU80_RS06740 and SMU80_RS06740 and SMU80_RS06735) or SMU80_RS04495 or SMU80_RS04500 or SMU80_RS06735
   MetaNetX MNXR2744

61. Gly-Cys ABC transporter
   ATP [cytosol] + Gly-Cys [extracellular space] + H2O [cytosol] → ADP [cytosol] + Gly-Cys [cytosol] + H+ [cytosol] + phosphate [cytosol]
   Genes: SMU80_RS03580 or SMU80_RS03570 or SMU80_RS03575 or SMU80_RS03560
   MetaNetX MNXR29608

62. Glycyl-L-glutamine transport via ABC system
   ATP [cytosol] + Glycyl-L-glutamine [extracellular space] + H2O [cytosol] → ADP [cytosol] + Glycyl-L-glutamine [cytosol] + H+ [cytosol] + phosphate [cytosol]
   Genes: SMU80_RS03580 or SMU80_RS03570 or SMU80_RS03575 or SMU80_RS03560
   MetaNetX MNXR66739

63. Glycyl-L-glutamate transport via ABC system
   ATP [cytosol] + Glycyl-L-glutamate [extracellular space] + H2O [cytosol] → ADP [cytosol] + Glycyl-L-glutamate [cytosol] + H+ [cytosol] + phosphate [cytosol]
   Genes: SMU80_RS03580 or SMU80_RS03570 or SMU80_RS03575 or SMU80_RS03560
   MetaNetX MNXR66729

64. Transport of Glycylleucine by the Apical Pept1 Amino Acid Transporters
   Glycylleucine [extracellular space] + H+ [extracellular space] → Glycylleucine [cytosol] + H+ [cytosol]
   Genes: SMU80_RS03580 or SMU80_RS03570 or SMU80_RS03575 or SMU80_RS03560
   MetaNetX MNXR100350

65. Glycyl-L-methionine transport via ABC system
   ATP [cytosol] + Glycyl-L-methionine [extracellular space] + H2O [cytosol] → ADP [cytosol] + Glycyl-L-methionine [cytosol] + H+ [cytosol] + phosphate [cytosol]
   Genes: SMU80_RS03580 or SMU80_RS03570 or SMU80_RS03575 or SMU80_RS03560
   MetaNetX MNXR66730

66. Glycyl-L-phenylalanine transport via ABC system
   ATP [cytosol] + Glycylphenylalanine [extracellular space] + H2O [cytosol] → ADP [cytosol] + Glycylphenylalanine [cytosol] + H+ [cytosol] + phosphate [cytosol]
   Genes: SMU80_RS03580 or SMU80_RS03570 or SMU80_RS03575 or SMU80_RS03560
   MetaNetX MNXR29610

67. Glycyl-L-proline transport via ABC system
   ATP [cytosol] + Glycylproline [extracellular space] + H2O [cytosol] → ADP [cytosol] + Glycylproline [cytosol] + H+ [cytosol] + phosphate [cytosol]
   Genes: SMU80_RS03580 or SMU80_RS03570 or SMU80_RS03575 or SMU80_RS03560
   MetaNetX MNXR27780

68. Glycyl-L-tyrosine transport via ABC system
   ATP [cytosol] + Glycyl-L-tyrosine [extracellular space] + H2O [cytosol] → ADP [cytosol] + Glycyl-L-tyrosine [cytosol] + H+ [cytosol] + phosphate [cytosol]
   Genes: SMU80_RS03580 or SMU80_RS03570 or SMU80_RS03575 or SMU80_RS03560
   MetaNetX MNXR29611

69. guanine transport in via proton symport
   Guanine [extracellular space] + H+ [extracellular space] → Guanine [cytosol] + H+ [cytosol]

70. H2O Transport via Diffusion
   H2O [extracellular space] ⇌ H2O [cytosol]
   MetaNetX MNXR98641

71. Heme transport via ABC system, EC 3.6.3.41
   ATP [cytosol] + H2O [cytosol] + Protoheme [extracellular space] → ADP [cytosol] + H+ [cytosol] + Protoheme [cytosol] + phosphate [cytosol]
   MetaNetX MNXR76153

72. hexanesulfonate transport via ABC system
   ATP [cytosol] + H2O [cytosol] + hexanesulfonate [extracellular space] → ADP [cytosol] + H+ [cytosol] + hexanesulfonate [cytosol] + phosphate [cytosol]
   Genes: unknown genes and SMU80_RS05640
   MetaNetX MNXR79916

73. Mercury (Hg+2) ABC transporter
   ATP [cytosol] + H2O [cytosol] + Hg2+ [cytosol] → ADP [cytosol] + H+ [cytosol] + Hg2+ [extracellular space] + phosphate [cytosol]
   Genes: SMU80_RS07070
   MetaNetX MNXR2956

74. Transport of L-Histidine by Y+ Transporter
   L-histidine [cytosol] ⇌ L-histidine [extracellular space]
   Genes: 857121.3.1005_16.peg

75. Hydroxymethylpyrimidine transport via ABC
   4-Amino-5-hydroxymethyl-2-methylpyrimidine [extracellular space] + ATP [cytosol] + H2O [cytosol] → 4-Amino-5-hydroxymethyl-2-methylpyrimidine [cytosol] + ADP [cytosol] + H+ [cytosol] + phosphate [cytosol]
   Genes: 857121.3.442.peg

76. L-isoleucine transport via ABC system
   ATP [cytosol] + H2O [cytosol] + L-isoleucine [extracellular space] → ADP [cytosol] + H+ [cytosol] + L-isoleucine [cytosol] + phosphate [cytosol]
   Genes: 857121.3.632_24.peg or 857121.3.633_25.peg or 857121.3.634_26.peg or 857121.3.635_23.peg or 857121.3.636_22.peg
   MetaNetX MNXR3094

77. Inulin import through ABC transport system
   ATP [cytosol] + H2O [cytosol] + Chicory inulin [extracellular space] → ADP [cytosol] + H+ [cytosol] + Chicory inulin [cytosol] + phosphate [cytosol]

78. isethionate transport via ABC system
   ATP [cytosol] + H2O [cytosol] + Isethionic acid [extracellular space] → ADP [cytosol] + H+ [cytosol] + Isethionic acid [cytosol] + phosphate [cytosol]
   Genes: unknown genes and SMU80_RS05640
   MetaNetX MNXR3136

79. Lactose transport via PEP:Pyr PTS, EC 2.8.3.1
   Lactose [extracellular space] + Phosphoenolpyruvate [cytosol] → Lactose 6-phosphate [cytosol] + Pyruvate [cytosol]
   Genes: SMU80_RS05250 or SMU80_RS05255 or SMU80_RS05250
   MetaNetX MNXR3198

80. L-cysteate transport via ABC system
   L-cysteate(1-) [extracellular space] + ATP [cytosol] + H2O [cytosol] → L-cysteate(1-) [cytosol] + ADP [cytosol] + H+ [cytosol] + phosphate [cytosol]
   Genes: unknown genes and SMU80_RS05640
   MetaNetX MNXR27800

81. L-leucine transport via ABC system
   ATP [cytosol] + H2O [cytosol] + L-leucine [extracellular space] → ADP [cytosol] + H+ [cytosol] + L-leucine [cytosol] + phosphate [cytosol]
   Genes: 857121.3.632_24.peg or 857121.3.633_25.peg or 857121.3.634_26.peg or 857121.3.635_23.peg or 857121.3.636_22.peg
   MetaNetX MNXR3222

82. L-leucine reversible transport via proton symport
   H+ [extracellular space] + L-leucine [extracellular space] ⇌ H+ [cytosol] + L-leucine [cytosol]
   MetaNetX MNXR3223

83. L-lysine reversible transport via proton symport
   H+ [extracellular space] + L-lysine [extracellular space] ⇌ H+ [cytosol] + L-lysine [cytosol]
   Genes: 857121.3.968_28.peg
   MetaNetX MNXR3355

84. L-Lactate Reversible Transport via Proton Symport
   H+ [extracellular space] + L-lactate [extracellular space] ⇌ H+ [cytosol] + L-lactate [cytosol]
   MetaNetX MNXR101277

85. maltohexaose transport via ABC system
   ATP [cytosol] + H2O [cytosol] + Maltohexaose [extracellular space] → ADP [cytosol] + H+ [cytosol] + Maltohexaose [cytosol] + phosphate [cytosol]
   Genes: SMU80_RS09340 or SMU80_RS09335 or SMU80_RS09345
   MetaNetX MNXR55687

86. Maltotriose transport via ABC system, EC 3.6.3
   ATP [cytosol] + H2O [cytosol] + maltotriose [extracellular space] → ADP [cytosol] + H+ [cytosol] + maltotriose [cytosol] + phosphate [cytosol]
   Genes: SMU80_RS09345 and SMU80_RS09335 and unknown gene and SMU80_RS09340
   MetaNetX MNXR55689

87. maltose transport via ABC system, EC 3.6.3.19
   ATP [cytosol] + H2O [cytosol] + Maltose [extracellular space] → ADP [cytosol] + H+ [cytosol] + Maltose [cytosol] + phosphate [cytosol]
   Genes: (SMU80_RS09360 and SMU80_RS09365 and SMU80_RS09370) or (SMU80_RS09380 or SMU80_RS09330) or (SMU80_RS09340 and SMU80_RS09335 and SMU80_RS09345)
   MetaNetX MNXR3403

88. maltose transport via PEP:Pyr PTS
   Maltose [extracellular space] + Phosphoenolpyruvate [cytosol] → Maltose 6-phosphate [cytosol] + Pyruvate [cytosol]
   Genes: SMU80_RS07020 and SMU80_RS10025 and SMU80_RS07020 and unknown gene
   MetaNetX MNXR3404

89. mannotriose transport via ABC transporter
   ATP [cytosol] + H2O [cytosol] + mannotriose (beta-1,4) [extracellular space] → ADP [cytosol] + H+ [cytosol] + mannotriose (beta-1,4) [cytosol] + phosphate [cytosol]

90. mannose transport via ABC transporter
   ATP [cytosol] + H2O [cytosol] + D-Mannose [extracellular space] → ADP [cytosol] + H+ [cytosol] + D-Mannose [cytosol] + phosphate [cytosol]

91. D-mannose transport via PEP:Pyr PTS
   D-Mannose [extracellular space] + Phosphoenolpyruvate [cytosol] → D-Mannose 6-phosphate [cytosol] + Pyruvate [cytosol]
   Genes: SMU80_RS05890 or (unknown gene and (SMU80_RS05900 or SMU80_RS07300) and SMU80_RS10025 and SMU80_RS05900 and SMU80_RS05895)
   MetaNetX MNXR3429

92. melibiose transport via ABC system (import)
   ATP [cytosol] + H2O [cytosol] + Melibiose [extracellular space] → ADP [cytosol] + H+ [cytosol] + Melibiose [cytosol] + phosphate [cytosol]

93. L-methionyl-L-alanine transport via ABC system
   ATP [cytosol] + H2O [cytosol] + L-methionyl-L-alanine [extracellular space] → ADP [cytosol] + H+ [cytosol] + L-methionyl-L-alanine [cytosol] + phosphate [cytosol]
   Genes: SMU80_RS03580 or SMU80_RS03570 or SMU80_RS03575 or SMU80_RS03560
   MetaNetX MNXR79907

94. D-methionine transport via ABC system
   ATP [cytosol] + H2O [cytosol] + D-Methionine [extracellular space] → ADP [cytosol] + H+ [cytosol] + D-Methionine [cytosol] + phosphate [cytosol]
   Genes: SMU80_RS03425 and unknown gene and SMU80_RS03440
   MetaNetX MNXR3489

95. L-methionine S-oxide transport via ABC system
   ATP [cytosol] + H2O [cytosol] + L-Methionine Sulfoxide [extracellular space] → ADP [cytosol] + H+ [cytosol] + L-Methionine Sulfoxide [cytosol] + phosphate [cytosol]
   Genes: SMU80_RS03440 and unknown gene and SMU80_RS03425
   MetaNetX MNXR3496

96. L-methionine R-oxide transport via ABC system
   ATP [cytosol] + H2O [cytosol] + L-methionine-R-sulfoxide [extracellular space] → ADP [cytosol] + H+ [cytosol] + L-methionine-R-sulfoxide [cytosol] + phosphate [cytosol]
   Genes: SMU80_RS03425 and unknown gene and SMU80_RS03440
   MetaNetX MNXR27805

97. L-methionine transport via ABC system
   ATP [cytosol] + H2O [cytosol] + L-methionine [extracellular space] → ADP [cytosol] + H+ [cytosol] + L-methionine [cytosol] + phosphate [cytosol]
   Genes: 857121.3.683_25.peg or 857121.3.685_23.peg or 857121.3.689_26.peg or 857121.3.690_27.peg or 857121.3.691_28.peg
   MetaNetX MNXR3503

98. mannitol transport via PEP:Pyr PTS
   D-Mannitol [extracellular space] + Phosphoenolpyruvate [cytosol] → D-Mannitol 1-phosphate [cytosol] + Pyruvate [cytosol]
   Genes: SMU80_RS01375 and SMU80_RS10025 and unknown gene and SMU80_RS01375 and SMU80_RS01365
   MetaNetX MNXR38088

99. manganese transport via ABC system, EC 3.6.3.35
   ATP [cytosol] + H2O [cytosol] + Mn2+ [extracellular space] → ADP [cytosol] + H+ [cytosol] + Mn2+ [cytosol] + phosphate [cytosol]
   Genes: SMU80_RS08400 and unknown gene and SMU80_RS08395 and SMU80_RS08390
   MetaNetX MNXR19986

100. manganese transport in via proton symport
   H+ [extracellular space] + Mn2+ [extracellular space] → H+ [cytosol] + Mn2+ [cytosol]
   Genes: SMU80_RS08825
   MetaNetX MNXR69476

101. MOPS transport via ABC system
   ATP [cytosol] + H2O [cytosol] + 3-(n-Morpholino)Propanesulfonic Acid [extracellular space] → ADP [cytosol] + H+ [cytosol] + 3-(n-Morpholino)Propanesulfonic Acid [cytosol] + phosphate [cytosol]
   Genes: unknown genes and SMU80_RS05640
   MetaNetX MNXR79918

102. methanesulfonate transport via ABC system (periplasm)
   ATP [cytosol] + H2O [cytosol] + methanesulfonate [extracellular space] → ADP [cytosol] + H+ [cytosol] + methanesulfonate [cytosol] + phosphate [cytosol]
   Genes: SMU80_RS05640 and unknown genes
   MetaNetX MNXR3635

103. Nicotinic acid transport in via ABC transporter
   ATP [cytosol] + H2O [cytosol] + Nicotinate [extracellular space] → ADP [cytosol] + H+ [cytosol] + Nicotinate [cytosol] + phosphate [cytosol]
   Genes: 857121.3.1675.peg

104. Nicotinamide transport by proton symport reversible
   H+ [cytosol] + Nicotinamide [cytosol] ⇌ H+ [extracellular space] + Nicotinamide [extracellular space]
   MetaNetX MNXR29121

105. Transport of Ammonium ion, EC 3.2.1.18
   Ammonium [extracellular space] ⇌ Ammonium [cytosol]
   MetaNetX MNXR82602

106. NMN permease
   NMN [extracellular space] → NMN [cytosol]
   Genes: 857121.3.500_8.peg
   MetaNetX MNXR3830

107. O2 transport in via diffusion
   O2 [extracellular space] → O2 [cytosol]

108. Lead (Pb+2) ABC transporter
   ATP [cytosol] + H2O [cytosol] + Lead [cytosol] → ADP [cytosol] + H+ [cytosol] + Lead [extracellular space] + phosphate [cytosol]
   Genes: SMU80_RS07070
   MetaNetX MNXR94339

109. pimelate transport via diffusion, reversible
   Pimelate [extracellular space] ⇌ Pimelate [cytosol]

110. phosphate transport via ABC system, EC 3.6.3.27
   ATP [cytosol] + H2O [cytosol] + phosphate [extracellular space] → ADP [cytosol] + H+ [cytosol] + 2 phosphate [cytosol]
   Genes: SMU80_RS01150 and (SMU80_RS01145 or SMU80_RS01140) and SMU80_RS01160 and SMU80_RS01155
   MetaNetX MNXR4293

111. Pantothenate transport via ECF transporter
   ATP [cytosol] + H2O [cytosol] + (R)-Pantothenate [extracellular space] → ADP [cytosol] + H+ [cytosol] + phosphate [cytosol] + (R)-Pantothenate [cytosol]

112. L-proline transport via ABC system
   ATP [cytosol] + H2O [cytosol] + L-proline [extracellular space] → ADP [cytosol] + H+ [cytosol] + phosphate [cytosol] + L-proline [cytosol]
   Genes: SMU80_RS04495 or SMU80_RS04500
   MetaNetX MNXR4453

113. Putrescine-ABC transport, EC 3.6.3.31
   ATP [cytosol] + H2O [cytosol] + Putrescine [extracellular space] → ADP [cytosol] + H+ [cytosol] + phosphate [cytosol] + Putrescine [cytosol]
   Genes: unknown genes and SMU80_RS02640 and unknown gene and SMU80_RS02630 and SMU80_RS02625 and SMU80_RS02635
   MetaNetX MNXR29076

114. Pyridoxamine transport via ECF transporter
   ATP [cytosol] + H2O [cytosol] + Pyridoxamine [extracellular space] → ADP [cytosol] + H+ [cytosol] + phosphate [cytosol] + Pyridoxamine [cytosol]

115. Pyridoxine transport via ECF transporter
   ATP [cytosol] + H2O [cytosol] + Pyridoxine [extracellular space] → ADP [cytosol] + H+ [cytosol] + phosphate [cytosol] + Pyridoxine [cytosol]
   Genes: 857121.3.509_17.peg

116. Ubiquinone-8 uptake via ABC transporter
   ATP [cytosol] + H2O [cytosol] + Ubiquinone-8 [extracellular space] → ADP [cytosol] + H+ [cytosol] + phosphate [cytosol] + Ubiquinone-8 [cytosol]

117. raffinose transport via ABC system (import)
   ATP [cytosol] + H2O [cytosol] + Raffinose [extracellular space] → ADP [cytosol] + H+ [cytosol] + phosphate [cytosol] + Raffinose [cytosol]

118. riboflavin transport in via proton symport reversible
   H+ [extracellular space] + Riboflavin [extracellular space] ⇌ H+ [cytosol] + Riboflavin [cytosol]
   Genes: SMU80_RS07845
   MetaNetX MNXR4624

119. Riboflavin Transport (ATP Dependent)
   ATP [cytosol] + H2O [cytosol] + Riboflavin [extracellular space] → ADP [cytosol] + H+ [cytosol] + phosphate [cytosol] + Riboflavin [cytosol]
   Genes: 857121.3.1556.peg
   MetaNetX MNXR104031

120. salicin transport via PEP:Pyr PTS
   Phosphoenolpyruvate [cytosol] + Salicin [extracellular space] → Pyruvate [cytosol] + Salicin 6-phosphate [cytosol]
   Genes: SMU80_RS10025 and SMU80_RS02650 and SMU80_RS02650 and unknown gene and SMU80_RS02650
   MetaNetX MNXR55898

121. D sorbitol transport via PEPPyr PTS
   Phosphoenolpyruvate [cytosol] + D-glucitol [extracellular space] → Pyruvate [cytosol] + D-Sorbitol 6-phosphate [cytosol]
   Genes: SMU80_RS10025 and SMU80_RS09075 and SMU80_RS09070 and unknown gene and SMU80_RS09080
   MetaNetX MNXR4785

122. D sorbitol transport in via proton symport
   H+ [extracellular space] + D-glucitol [extracellular space] ⇌ H+ [cytosol] + D-glucitol [cytosol]
   MetaNetX MNXR27818

123. L-serine reversible transport via proton symport
   H+ [extracellular space] + L-serine [extracellular space] ⇌ H+ [cytosol] + L-serine [cytosol]
   MetaNetX MNXR104352

124. sulfate transport in via proton symport
   H+ [extracellular space] + sulfate [extracellular space] ⇌ H+ [cytosol] + sulfate [cytosol]
   MetaNetX MNXR4870

125. spermidine transport via ABC system, EC 3.6.3.31
   ATP [cytosol] + H2O [cytosol] + Spermidine [extracellular space] → ADP [cytosol] + H+ [cytosol] + phosphate [cytosol] + Spermidine [cytosol]
   Genes: unknown genes and SMU80_RS02640 and SMU80_RS02630 and SMU80_RS02625 and SMU80_RS02635
   MetaNetX MNXR29075

126. stachyose transport via ABC system (import)
   ATP [cytosol] + H2O [cytosol] + Stachyose [extracellular space] → ADP [cytosol] + H+ [cytosol] + phosphate [cytosol] + Stachyose [cytosol]

127. Succinate transport via diffusion
   Succinate [cytosol] ⇌ Succinate [extracellular space]

128. sucrose transport via PEP:Pyr PTS, EC 2.7.1.69
   Phosphoenolpyruvate [cytosol] + Sucrose [extracellular space] → Pyruvate [cytosol] + Sucrose 6-phosphate [cytosol]
   Genes: SMU80_RS09130 and SMU80_RS10025 and SMU80_RS09130 and unknown gene
   MetaNetX MNXR4963

129. sulfoacetate transport via ABC system
   ATP [cytosol] + H2O [cytosol] + sulfoacetate [extracellular space] → ADP [cytosol] + H+ [cytosol] + phosphate [cytosol] + sulfoacetate [cytosol]
   Genes: unknown genes and SMU80_RS05640
   MetaNetX MNXR4964

130. taurine transport via ABC system, EC 3.6.3.36
   ATP [cytosol] + H2O [cytosol] + Taurine [extracellular space] → ADP [cytosol] + H+ [cytosol] + phosphate [cytosol] + Taurine [cytosol]
   Genes: unknown genes and SMU80_RS05640
   MetaNetX MNXR4988

131. thiamine transport via ABC system
   ATP [cytosol] + H2O [cytosol] + Thiamin [extracellular space] → ADP [cytosol] + H+ [cytosol] + phosphate [cytosol] + Thiamin [cytosol]
   Genes: 857121.3.826.peg
   MetaNetX MNXR5051

132. L-threonine reversible transport via proton symport
   H+ [extracellular space] + L-threonine [extracellular space] ⇌ H+ [cytosol] + L-threonine [cytosol]
   MetaNetX MNXR5067

133. trehalose transport via PEP:Pyr PTS, EC 2.7.1.69
   Phosphoenolpyruvate [cytosol] + Trehalose [extracellular space] → Pyruvate [cytosol] + alpha,alpha-Trehalose 6-phosphate [cytosol]
   Genes: SMU80_RS06990 and SMU80_RS10025 and unknown gene and SMU80_RS06990
   MetaNetX MNXR5126

134. uracil transport in via proton symport reversible
   H+ [extracellular space] + uracil [extracellular space] ⇌ H+ [cytosol] + uracil [cytosol]
   Genes: SMU80_RS10165
   MetaNetX MNXR5294

135. L-valine transport via ABC system
   ATP [cytosol] + H2O [cytosol] + L-valine [extracellular space] → ADP [cytosol] + H+ [cytosol] + phosphate [cytosol] + L-valine [cytosol]
   Genes: 857121.3.632_24.peg or 857121.3.633_25.peg or 857121.3.634_26.peg or 857121.3.635_23.peg or 857121.3.636_22.peg
   MetaNetX MNXR5322

136. D-xylitol transport via ABC system
   ATP [cytosol] + H2O [cytosol] + xylitol [extracellular space] → ADP [cytosol] + H+ [cytosol] + phosphate [cytosol] + xylitol [cytosol]

137. zinc transport via ABC system, EC 3.6.3.5
   ATP [cytosol] + H2O [cytosol] + Zinc [extracellular space] → ADP [cytosol] + H+ [cytosol] + phosphate [cytosol] + Zinc [cytosol]
   Genes: (SMU80_RS09705 or SMU80_RS07455) and SMU80_RS09710 and unknown gene
   MetaNetX MNXR5385

138. Major Facilitator(MFS) TCDB:2.A.1.14.6
   Chloride [extracellular space] ⇌ Chloride [cytosol]
   Genes: SMU80_RS03970 or SMU80_RS03965
   MetaNetX MNXR1218

139. 7-Aminoclonazepam transport, reversible, hypothetical reaction
   7-Aminoclonazepam [extracellular space] ⇌ 7-Aminoclonazepam [cytosol]

140. 7-Amino Nitrozepam transport, reversible, hypothetical reaction
   7-Amino Nitrozepam [extracellular space] ⇌ 7-Amino Nitrozepam [cytosol]

141. Chloramphenicol transport, reversible, hypothetical reaction
   Chloramphenicol [extracellular space] ⇌ Chloramphenicol [cytosol]

142. Clonazepam transport, reversible, hypothetical reaction
   Clonazepam [extracellular space] ⇌ Clonazepam [cytosol]

143. Nitrosochloramphenicol transport, reversible, hypothetical reaction
   Nitrosochloramphenicol [extracellular space] ⇌ Nitrosochloramphenicol [cytosol]

144. Nitrazepam transport, reversible, hypothetical reaction
   Nitrazepam, Benzalin, Neozepam [extracellular space] ⇌ Nitrazepam, Benzalin, Neozepam [cytosol]

145. Copper transport via ABC system, EC 3.6.3.4
   ATP [cytosol] + Cu2+ [extracellular space] + H2O [cytosol] → ADP [cytosol] + Cu2+ [cytosol] + H+ [cytosol] + phosphate [cytosol]
   Genes: SMU80_RS07475 or SMU80_RS07070
   MetaNetX MNXR19990

146. Copper export via ATPase, EC 3.6.3, 3.6.3.4
   ATP [cytosol] + Cu2+ [cytosol] + H2O [cytosol] → ADP [cytosol] + Cu2+ [extracellular space] + H+ [cytosol] + phosphate [cytosol]
   Genes: SMU80_RS07070 or SMU80_RS07475
   MetaNetX MNXR19990

147. Folate Transport by ABCa11
   ATP [cytosol] + Folate [cytosol] + H2O [cytosol] → ADP [cytosol] + Folate [extracellular space] + H+ [cytosol] + phosphate [cytosol]
   Genes: 857121.3.103_26.peg or 857121.3.104_27.peg or 857121.3.105_27.peg or 857121.3.1634_25.peg

148. Folate transport via ECF transporter
   ATP [cytosol] + Folate [extracellular space] + H2O [cytosol] → ADP [cytosol] + Folate [cytosol] + H+ [cytosol] + phosphate [cytosol]

149. potassium transport via uniport reversible (facilitated diffusion)
   potassium [extracellular space] ⇌ potassium [cytosol]
   MetaNetX MNXR3189

150. potassium proton antiporter irreversible
   H+ [extracellular space] + potassium [cytosol] → H+ [cytosol] + potassium [extracellular space]
   Genes: SMU80_RS07875 or (SMU80_RS07870 or SMU80_RS01985 or SMU80_RS01990)

151. magnesium transport via ABC system, EC 3.6.3.2
   ATP [cytosol] + H2O [cytosol] + magnesium [extracellular space] → ADP [cytosol] + H+ [cytosol] + magnesium [cytosol] + phosphate [cytosol]
   MetaNetX MNXR3513

152. magnesium transport in/out via permease (no H+)
   magnesium [cytosol] ⇌ magnesium [extracellular space]
   Genes: I6L88_RS00540 [WP_002262667.1] or SMU80_RS09185
   MetaNetX MNXR3516

Subsystem: Transport, extracellular